Cardiolipin Biosynthesis CL(16:1(9Z)/20:3(11Z,14Z,17Z)/22:6(4Z,7Z,10Z,13Z,16Z,19Z)/20:2(11Z,14Z)) (SMP0641968)

Organism: Rattus norvegicus
Category: Metabolite Pathway / Metabolic

Description:
Cardiolipin (CL) is an important component of the inner mitochondrial membrane where it constitutes about 20% of the total lipid composition. It is essential for the optimal function of numerous enzymes that are involved in mitochondrial energy metabolism (Wikipedia). Cardiolipin biosynthesis occurs mainly in the mitochondria, but there also exists an alternative synthesis route for CDP-diacylglycerol that takes place in the endoplasmic reticulum. This second route may supplement this pathway. All membrane-localized enzymes are coloured dark green in the image. First, dihydroxyacetone phosphate (or glycerone phosphate) from glycolysis is used by the cytosolic enzyme glycerol-3-phosphate dehydrogenase [NAD(+)] to synthesize sn-glycerol 3-phosphate. Second, the mitochondrial outer membrane enzyme glycerol-3-phosphate acyltransferase esterifies an acyl-group to the sn-1 position of sn-glycerol 3-phosphate to form 1-acyl-sn-glycerol 3-phosphate (lysophosphatidic acid or LPA). Third, the enzyme 1-acyl-sn-glycerol-3-phosphate acyltransferase converts LPA into phosphatidic acid (PA or 1,2-diacyl-sn-glycerol 3-phosphate) by esterifying an acyl-group to the sn-2 position of the glycerol backbone. PA is then transferred to the inner mitochondrial membrane to continue cardiolipin synthesis. Fourth, magnesium-dependent phosphatidate cytidylyltransferase catalyzes the conversion of PA into CDP-diacylglycerol. Fifth, CDP-diacylglycerol--glycerol-3-phosphate 3-phosphatidyltransferase synthesizes phosphatidylglycerophosphate (PGP). Sixth, phosphatidylglycerophosphatase and protein-tyrosine phosphatase dephosphorylates PGP to form phosphatidylglycerol (PG). Last, cardiolipin synthase catalyzes the synthesis of cardiolipin by transferring a phosphatidyl group from a second CDP-diacylglycerol to PG. It requires a divalent metal cation cofactor.

References:
PMID 15057822, PMID 22673903, PMID 15489334, PMID 15632090